Lipopolysaccharide Biosynthesis / Recycling in Brevibacillus borstelensis AK1
Subsystem of EMBL GEMs Brevibacillus borstelensis AK1, a genome-scale metabolic model of Brevibacillus borstelensis AK1. It holds 4 reactions.
The model file names no subsystems; reactions are grouped by the subsystem or pathway that their identifiers have in BiGG, VMH, KEGG or MetaCyc, so a group may be only a fragment of its pathway.

- Undecaprenyl phosphate + UDPgalactose => UMP + Undecaprenyl-diphosphate-galactose in the cytosol. Galactosyltransferase LPS O antigen biosynthesis, no gene assigned.
- DTDP-L-rhamnose + Undecaprenyl-diphosphate-galactose => DTDP + H+ + Undecaprenyl-diphosphate-galactose-rhamnose in the cytosol. Rhamnosyl transferase LPS O antigen biosynthesis, no gene assigned.
- GDP-D-mannose + Undecaprenyl-diphosphate-galactose-rhamnose => GDP + H+ + Undecaprenyl-diphosphate-galactose-rhamnose-mannose in the cytosol. Mannosyl transferase LPS O antigen biosynthesis, no gene assigned.
- Undecaprenyl-diphosphate-galactose-rhamnose-mannose + CDP-abequose => CDP + H+ + Undecaprenyl diphosphate galactose-rhamnose-mannose-abequose in the cytosol. Abequosyl transferase LPS O antigen biosynthesis, no gene assigned.